A KEGG organism pathway
Organism: Burkholderia cenocepacia DWS 37E-2 (Prokaryotes > Bacteria > Betaproteobacteria > Burkholderia)
The steps and any description are KEGG's general ones. This genome's genes are matched to them by orthology.
Only part of this genome's gene assignments is listed here.

Reaction sequence 1
Step 1: L-Glutamate => N-Acetyl-L-glutamate. Acetyl-CoA + L-Glutamate <=> CoA + N-Acetyl-L-glutamate (R00259, EC 2.3.1.1). Catalysed by glutamate N-acetyltransferase / amino-acid N-acetyltransferase: argJ (DM40_1276); amino-acid N-acetyltransferase: argA (DM40_2796).
Step 2: N-Acetyl-L-glutamate => N-Acetyl-L-glutamate 5-phosphate. ATP + N-Acetyl-L-glutamate <=> ADP + N-Acetyl-L-glutamate 5-phosphate (R02649, EC 2.7.2.8). Catalysed by acetylglutamate kinase: argB (DM40_697).
Step 3: N-Acetyl-L-glutamate 5-phosphate => N-Acetyl-L-glutamate 5-semialdehyde. N-Acetyl-L-glutamate 5-semialdehyde + Orthophosphate + NADP+ <=> N-Acetyl-L-glutamate 5-phosphate + NADPH + H+ (R03443, EC 1.2.1.38). Catalysed by N-acetyl-gamma-glutamyl-phosphate reductase: argC (DM40_1026), argC (DM40_3423).
Step 4: N-Acetyl-L-glutamate 5-semialdehyde => N-Acetylornithine. N-Acetylornithine + 2-Oxoglutarate <=> N-Acetyl-L-glutamate 5-semialdehyde + L-Glutamate (R02283, EC 2.6.1.11). Catalysed by acetylornithine/N-succinyldiaminopimelate aminotransferase: argD (DM40_127).
Step 5: N-Acetylornithine => L-Ornithine. N-Acetylornithine + H2O <=> Acetate + L-Ornithine (R00669, EC 3.5.1.16). Catalysed by acetylornithine deacetylase: argE (DM40_2600), argE (DM40_5242). Alternatively: N-Acetylornithine + L-Glutamate <=> L-Ornithine + N-Acetyl-L-glutamate (R02282, EC 2.3.1.35). Catalysed by glutamate N-acetyltransferase / amino-acid N-acetyltransferase: argJ.

Reaction sequence 2
Step 1: Carbamoyl phosphate + L-Ornithine => L-Citrulline. Carbamoyl phosphate + L-Ornithine <=> Orthophosphate + L-Citrulline (R01398, EC 2.1.3.3). Catalysed by ornithine carbamoyltransferase: argF (DM40_188).
Step 2: L-Citrulline + L-Aspartate => N-(L-Arginino)succinate. ATP + L-Citrulline + L-Aspartate <=> AMP + Diphosphate + N-(L-Arginino)succinate (R01954, EC 6.3.4.5). Catalysed by argininosuccinate synthase: argG (DM40_3732).
Step 3: N-(L-Arginino)succinate => L-Arginine + Fumarate. N-(L-Arginino)succinate <=> Fumarate + L-Arginine (R01086, EC 4.3.2.1). Catalysed by argininosuccinate lyase: argH (DM40_65).

Reaction sequence 3 (genes listed for only part of it)
Step 1: Ammonia => L-Glutamine. ATP + L-Glutamate + Ammonia <=> ADP + Orthophosphate + L-Glutamine (R00253, EC 6.3.1.2). Catalysed by glutamine synthetase: glnA (DM40_2789), DM40_2809, DM40_4859, DM40_590.
Step 2: L-Glutamine => Carbamoyl phosphate. 2 ATP + L-Glutamine + HCO3- + H2O <=> 2 ADP + Orthophosphate + L-Glutamate + Carbamoyl phosphate (R00575, EC 6.3.5.5). Catalysed by carbamoyl-phosphate synthase large subunit: carB (DM40_1945); carbamoyl-phosphate synthase small subunit: carA (DM40_1943).
Step 3: Carbamoyl phosphate => L-Citrulline. Reaction R01398 (argF), as in step 1 of reaction sequence 2.
Step 4: L-Citrulline => N-(L-Arginino)succinate. Reaction R01954 (argG), as in step 2 of reaction sequence 2.
Step 5: N-(L-Arginino)succinate => L-Arginine. Reaction R01086 (argH), as in step 3 of reaction sequence 2.
Step 6: L-Arginine => CO2 + Ammonia. Reaction R13308.

Further reactions
  N-Acetyl-L-citrulline => L-Citrulline. N-Acetyl-L-citrulline + H2O <=> Acetate + L-Citrulline (R09107, EC 3.5.1.16). Catalysed by acetylornithine deacetylase: argE.
  L-Glutamate <=> Ammonia. L-Glutamate + NAD+ + H2O <=> 2-Oxoglutarate + Ammonia + NADH + H+ (R00243, EC 1.4.1.2, 1.4.1.3). Catalysed by glutamate dehydrogenase (NAD(P)+): DM40_1366; glutamate dehydrogenase: DM40_4656.
  L-Glutamate <=> Ammonia. L-Glutamate + NADP+ + H2O <=> 2-Oxoglutarate + Ammonia + NADPH + H+ (R00248, EC 1.4.1.3). Catalysed by glutamate dehydrogenase (NAD(P)+): DM40_1366.
  L-Glutamine => Ammonia. L-Glutamine + H2O <=> L-Glutamate + Ammonia (R00256, EC 3.5.1.2, 6.3.5.5). Catalysed by glutaminase: glsA (DM40_4892); carbamoyl-phosphate synthase large subunit: carB; carbamoyl-phosphate synthase small subunit: carA.
  Urea <=> Urea-1-carboxylate. ATP + Urea + HCO3- <=> ADP + Orthophosphate + Urea-1-carboxylate (R00774, EC 6.3.4.6). Catalysed by urea/guanidine carboxylase: uca (DM40_5322).
  Urea-1-carboxylate => CO2. Urea-1-carboxylate + H2O <=> 2 CO2 + 2 Ammonia (R00005, EC 3.5.1.54). Catalysed by allophanate hydrolase: atzF (DM40_5321).
  Urea => Ammonia + HCO3-. Urea + 2 H2O <=> HCO3- + 2 Ammonia (R13420, EC 3.5.1.5). Catalysed by urease subunit alpha: ureC (DM40_1571); urease subunit beta: ureB (DM40_1572); urease subunit gamma: ureA (DM40_1573).
  2-Oxoglutarate => L-Glutamate. L-Alanine + 2-Oxoglutarate <=> Pyruvate + L-Glutamate (R00258, EC 2.6.1.2). Catalysed by alanine-synthesizing transaminase: DM40_2452.

This pathway is Arginine biosynthesis - Burkholderia cenocepacia DWS 37E-2.
KEGG pathway bcew00220
Class: Metabolism > Amino acid metabolism

Modules complete in this genome
  Ornithine biosynthesis, glutamate => ornithine (M00028)
  Arginine biosynthesis, ornithine => arginine (M00844)
